A KEGG organism pathway
Organism: Acetobacter oryzifermentans (Prokaryotes > Bacteria > Alphaproteobacteria > Acetobacter)
Projected from a reference pathway through KEGG orthologs, so not all of it need apply to this organism.
Only part of this genome's gene assignments is listed here. (part 2 of 2)

Further reactions:
  Acetyl-CoA <=> Malonyl-CoA. ATP + Acetyl-CoA + HCO3- <=> ADP + Orthophosphate + Malonyl-CoA (R00742, EC 6.4.1.2). Catalysed by acetyl-CoA carboxylase, biotin carboxylase subunit: WG31_12485; acetyl-CoA carboxylase carboxyl transferase subunit alpha: WG31_04435; acetyl-CoA carboxylase carboxyl transferase subunit beta: WG31_12875; acetyl-CoA carboxylase biotin carboxyl carrier protein: WG31_12480.
  Acetaldehyde <=> Acetate. Acetaldehyde + NAD+ + H2O <=> Acetate + NADH + H+ (R00710, EC 1.2.1.3). Catalysed by aldehyde dehydrogenase (NAD+): WG31_10405.
  Acetate <=> Acetyl-CoA. ATP + Acetate + CoA <=> AMP + Diphosphate + Acetyl-CoA (R00235, EC 6.2.1.1). Catalysed by acetyl-CoA synthetase: WG31_02280, WG31_04040.
  Malonyl-CoA <=> Dodecanoyl-[acyl-carrier protein]. Malonyl-CoA + Acetyl-CoA <=> Dodecanoyl-[acyl-carrier protein] (R11671). Catalysed by 3-oxoacyl-[acyl-carrier protein] reductase: WG31_01625, WG31_06400, WG31_10555; enoyl-[acyl-carrier protein] reductase I: WG31_06285; [acyl-carrier-protein] S-malonyltransferase: WG31_06405.
  L-Aspartate <=> Oxaloacetate. L-Aspartate + 2-Oxoglutarate <=> Oxaloacetate + L-Glutamate (R00355, EC 2.6.1.1). Catalysed by aspartate aminotransferase: WG31_10180, WG31_10185.
  Pyruvate <=> Phosphoenolpyruvate. ATP + Pyruvate <=> ADP + Phosphoenolpyruvate (R00200, EC 2.7.1.40). Catalysed by pyruvate kinase: WG31_03600.
  Pyruvate <=> Acetyl-CoA. Pyruvate + CoA + NAD+ <=> Acetyl-CoA + CO2 + NADH + H+ (R00209, EC 1.2.1.104). Catalysed by pyruvate dehydrogenase E1 component subunit alpha: WG31_06605; pyruvate dehydrogenase E1 component subunit beta: WG31_06600; dihydrolipoyl dehydrogenase: WG31_04325, WG31_06590; pyruvate dehydrogenase E2 component (dihydrolipoyllysine-residue acetyltransferase): WG31_03490, WG31_06595.
  Pyruvate <=> Acetyl-CoA. 2 Reduced ferredoxin + Acetyl-CoA + CO2 + 2 H+ <=> 2 Oxidized ferredoxin + Pyruvate + CoA (R01196, EC 1.2.7.1). Catalysed by pyruvate-ferredoxin/flavodoxin oxidoreductase: WG31_07750.
  3,4-Dihydroxy-L-phenylalanine <=> Dopamine. 3,4-Dihydroxy-L-phenylalanine <=> Dopamine + CO2 (R02080, EC 4.1.1.28). Catalysed by aromatic-L-amino-acid/L-tryptophan decarboxylase: WG31_06070.
  L-Tyrosine <=> 3-(4-Hydroxyphenyl)pyruvate. L-Tyrosine + 2-Oxoglutarate <=> 3-(4-Hydroxyphenyl)pyruvate + L-Glutamate (R00734, EC 2.6.1.1, 2.6.1.9). Catalysed by aspartate aminotransferase: WG31_10180, WG31_10185; histidinol-phosphate aminotransferase: WG31_11580.
  L-Tyrosine <=> Tyramine. L-Tyrosine <=> Tyramine + CO2 (R00736, EC 4.1.1.28). Catalysed by aromatic-L-amino-acid/L-tryptophan decarboxylase: WG31_06070.
  Dimethylallyl diphosphate <=> tRNA containing 6-isopentenyladenosine. Dimethylallyl diphosphate + tRNA adenine <=> Diphosphate + tRNA containing 6-isopentenyladenosine (R01122, EC 2.5.1.75). Catalysed by tRNA dimethylallyltransferase: WG31_10055.
  Dimethylallyl diphosphate <=> 1-Hydroxy-2-methyl-2-butenyl 4-diphosphate. Dimethylallyl diphosphate + 2 Oxidized ferredoxin + H2O <=> 1-Hydroxy-2-methyl-2-butenyl 4-diphosphate + 2 Reduced ferredoxin + 2 H+ (R08210, EC 1.17.7.4). Catalysed by 4-hydroxy-3-methylbut-2-en-1-yl diphosphate reductase: ispH.
  Menaquinone <=> Menaquinol. Menaquinone + H+ + NADH <=> Menaquinol + NAD+ (R02964, EC 1.6.5.2). Catalysed by NAD(P)H dehydrogenase (quinone): WG31_09740.
  Phylloquinol <=> Phylloquinone. Phylloquinone + NADH + H+ <=> Phylloquinol + NAD+ (R03816, EC 1.6.5.2). Catalysed by NAD(P)H dehydrogenase (quinone): WG31_09740.
  (S)-2-Acetolactate <=> (R)-Acetoin. (S)-2-Acetolactate <=> (R)-Acetoin + CO2 (R02948, EC 4.1.1.5). Catalysed by acetolactate decarboxylase: WG31_02375.
  2-Oxoglutarate <=> Succinyl-CoA. 2-Oxoglutarate + CoA + NAD+ <=> Succinyl-CoA + CO2 + NADH + H+ (R08549, EC 1.2.1.105). Catalysed by 2-oxoglutarate dehydrogenase E1 component: sucA (WG31_04315); dihydrolipoyl dehydrogenase: WG31_04325, WG31_06590; 2-oxoglutarate dehydrogenase E2 component (dihydrolipoamide succinyltransferase): WG31_04320.
  L-Glutamate <=> 2-Oxoglutarate. 2 L-Glutamate + NADP+ <=> L-Glutamine + 2-Oxoglutarate + NADPH + H+ (R00114, EC 1.4.1.13). Catalysed by glutamate synthase (NADPH) large chain: WG31_10320; glutamate synthase (NADPH) small chain: WG31_10325.
  L-Glutamate <=> L-Glutamyl 5-phosphate. ATP + L-Glutamate <=> ADP + L-Glutamyl 5-phosphate (R00239, EC 2.7.2.11). Catalysed by glutamate 5-kinase: WG31_09830.
  L-Glutamate <=> N-Acetyl-L-glutamate. Acetyl-CoA + L-Glutamate <=> CoA + N-Acetyl-L-glutamate (R00259, EC 2.3.1.1). Catalysed by glutamate N-acetyltransferase / amino-acid N-acetyltransferase: WG31_12990.
  N-Acetyl-L-glutamate <=> N-Acetyl-L-glutamate 5-phosphate. ATP + N-Acetyl-L-glutamate <=> ADP + N-Acetyl-L-glutamate 5-phosphate (R02649, EC 2.7.2.8). Catalysed by acetylglutamate kinase: WG31_03850.
  Uroporphyrinogen I <=> Coproporphyrinogen I. Uroporphyrinogen I <=> Coproporphyrinogen I + 4 CO2 (R04972, EC 4.1.1.37). Catalysed by uroporphyrinogen decarboxylase: WG31_13220.
  Heme <=> Heme O. Heme + H2O + trans,trans-Farnesyl diphosphate <=> Heme O + Diphosphate (R07411, EC 2.5.1.141). Catalysed by heme o synthase: WG31_08695.
  Heme O <=> Heme A. Heme O + H2O + 2 Acceptor <=> Heme A + 2 Reduced acceptor (R07412, EC 1.17.99.9). Catalysed by heme a synthase: WG31_00385.
  Heme <=> Biliverdin-IX-delta. Heme + 3 Reduced acceptor + 3 Oxygen <=> Biliverdin-IX-delta + CO + Fe2+ + 3 Acceptor + 3 H2O (R11816, EC 1.14.99.58). Catalysed by heme oxygenase (biliverdin-IX-beta and delta-forming): WG31_07280.
  3-Phospho-D-glycerate <=> 3-Phospho-D-glyceroyl phosphate. ATP + 3-Phospho-D-glycerate <=> ADP + 3-Phospho-D-glyceroyl phosphate (R01512, EC 2.7.2.3). Catalysed by phosphoglycerate kinase: pgk (WG31_00180).
  3-Phospho-D-glycerate <=> 3-Phosphonooxypyruvate. 3-Phospho-D-glycerate + NAD+ <=> 3-Phosphonooxypyruvate + NADH + H+ (R01513, EC 1.1.1.95). Catalysed by D-3-phosphoglycerate dehydrogenase / 2-oxoglutarate reductase: WG31_06470.
  L-Serine <=> Pyruvate. L-Serine <=> Pyruvate + Ammonia (R00220, EC 4.3.1.19). Catalysed by threonine dehydratase: WG31_05450.
  L-Serine <=> O-Phospho-L-serine. O-Phospho-L-serine + H2O <=> L-Serine + Orthophosphate (R00582, EC 3.1.3.3). Catalysed by phosphoserine phosphatase: WG31_10060.
  O-Phospho-L-serine <=> 3-Phosphonooxypyruvate. O-Phospho-L-serine + 2-Oxoglutarate <=> 3-Phosphonooxypyruvate + L-Glutamate (R04173, EC 2.6.1.52). Catalysed by phosphoserine aminotransferase: WG31_00115.
  L-Cystathionine <=> L-Homocysteine. L-Cystathionine + H2O <=> L-Homocysteine + Ammonia + Pyruvate (R01286, EC 4.4.1.13). Catalysed by cysteine-S-conjugate beta-lyase: WG31_06480.
  L-Homocysteine <=> L-Methionine. 5-Methyltetrahydrofolate + L-Homocysteine <=> Tetrahydrofolate + L-Methionine (R00946, EC 2.1.1.13). Catalysed by 5-methyltetrahydrofolate--homocysteine methyltransferase: WG31_12135.
  2-(2'-Methylthio)ethylmalic acid <=> 3-(2'-Methylthio)ethylmalic acid (R08620, EC 4.2.1.170). Catalysed by 3-isopropylmalate/(R)-2-methylmalate dehydratase large subunit: WG31_08850.
  2-Oxo-5-methylthiopentanoic acid <=> Homomethionine. 2-Oxo-5-methylthiopentanoic acid + L-Amino acid <=> Homomethionine + 2-Oxo acid (R08622, EC 2.6.1.-). Catalysed by branched-chain amino acid aminotransferase: WG31_10820.
  L-Homocysteine <=> L-Methionine. 5-Methyltetrahydropteroyltri-L-glutamate + L-Homocysteine <=> Tetrahydropteroyltri-L-glutamate + L-Methionine (R04405, EC 2.1.1.14). Catalysed by 5-methyltetrahydropteroyltriglutamate--homocysteine methyltransferase: WG31_08165, WG31_13570.
  D-Glycerate <=> 2-Phospho-D-glycerate. D-Glycerate + ATP <=> 2-Phospho-D-glycerate + ADP (R08572, EC 2.7.1.165). Catalysed by glycerate 2-kinase: WG31_00415.
  2-Phospho-D-glycerate <=> Phosphoenolpyruvate. 2-Phospho-D-glycerate <=> Phosphoenolpyruvate + H2O (R00658, EC 4.2.1.11). Catalysed by enolase 1/2/3: eno (WG31_06015).
  2-Phospho-D-glycerate <=> 3-Phospho-D-glycerate (R01518, EC 5.4.2.12). Catalysed by 2,3-bisphosphoglycerate-independent phosphoglycerate mutase: WG31_05445.
  Ammonia <=> L-Glutamine. L-Glutamine + H2O <=> L-Glutamate + Ammonia (R00256, EC 3.5.1.2, 6.3.5.5). Catalysed by carbamoyl-phosphate synthase large subunit: WG31_05460; carbamoyl-phosphate synthase small subunit: WG31_05465; phosphoribosylformylglycinamidine synthase subunit PurQ / glutaminase: WG31_06530.
  L-Proline <=> (S)-1-Pyrroline-5-carboxylate. L-Proline + NAD+ <=> (S)-1-Pyrroline-5-carboxylate + NADH + H+ (R01248, EC 1.5.1.2). Catalysed by pyrroline-5-carboxylate reductase: WG31_13030.
  L-Proline <=> (S)-1-Pyrroline-5-carboxylate. L-Proline + NADP+ <=> (S)-1-Pyrroline-5-carboxylate + NADPH + H+ (R01251, EC 1.5.1.2). Catalysed by pyrroline-5-carboxylate reductase: WG31_13030.
  L-Proline <=> (S)-1-Pyrroline-5-carboxylate. L-Proline + Quinone <=> (S)-1-Pyrroline-5-carboxylate + Hydroquinone (R01253, EC 1.5.5.2). Catalysed by RHH-type transcriptional regulator, proline utilization regulon repressor / proline dehydrogenase / delta 1-pyrroline-5-carboxylate dehydrogenase: putA (WG31_04025).
  ATP + Glycerol <=> ADP + sn-Glycerol 3-phosphate (R00847, EC 2.7.1.30). Catalysed by glycerol kinase: WG31_06790.
  Links D-Glyceraldehyde and D-Glycerate. D-Glyceraldehyde + NAD+ + H2O <=> D-Glycerate + NADH + H+ (R01752, EC 1.2.1.3). Catalysed by aldehyde dehydrogenase (NAD+): WG31_10405.
  CDP-diacylglycerol <=> Phosphatidylserine. CDP-diacylglycerol + L-Serine <=> CMP + Phosphatidylserine (R01800, EC 2.7.8.8). Catalysed by CDP-diacylglycerol---serine O-phosphatidyltransferase: WG31_04395.
  Phosphatidylserine <=> Phosphatidylethanolamine. Phosphatidylserine <=> Phosphatidylethanolamine + CO2 (R02055, EC 4.1.1.65). Catalysed by phosphatidylserine decarboxylase: WG31_04400.
  Phosphatidate <=> CDP-diacylglycerol. CTP + Phosphatidate <=> Diphosphate + CDP-diacylglycerol (R01799, EC 2.7.7.41). Catalysed by phosphatidate cytidylyltransferase: WG31_03775.
  Phosphatidate <=> 1-Acyl-sn-glycerol 3-phosphate. Phosphatidate + CoA <=> 1-Acyl-sn-glycerol 3-phosphate + Acyl-CoA (R02241, EC 2.3.1.51). Catalysed by 1-acyl-sn-glycerol-3-phosphate acyltransferase: WG31_04345.
  Phosphatidylcholine <=> 1,2-Diacyl-sn-glycerol. Phosphatidylcholine + H2O <=> 1,2-Diacyl-sn-glycerol + Choline phosphate (R01312, EC 3.1.4.3). Catalysed by phospholipase C: WG31_07965.
  Phosphatidylethanolamine <=> 1,2-Diacyl-sn-glycerol. Phosphatidylethanolamine + H2O <=> 1,2-Diacyl-sn-glycerol + Ethanolamine phosphate (R02052, EC 3.1.4.3). Catalysed by phospholipase C: WG31_07965.
  Phosphatidylethanolamine <=> Phosphatidyl-N-methylethanolamine. S-Adenosyl-L-methionine + Phosphatidylethanolamine <=> S-Adenosyl-L-homocysteine + Phosphatidyl-N-methylethanolamine (R02056, EC 2.1.1.17). Catalysed by phosphatidylethanolamine/phosphatidyl-N-methylethanolamine N-methyltransferase: WG31_08705.
  Phosphatidyl-N-methylethanolamine <=> Phosphatidyl-N-dimethylethanolamine. S-Adenosyl-L-methionine + Phosphatidyl-N-methylethanolamine <=> S-Adenosyl-L-homocysteine + Phosphatidyl-N-dimethylethanolamine (R03424, EC 2.1.1.71). Catalysed by phosphatidylethanolamine/phosphatidyl-N-methylethanolamine N-methyltransferase: WG31_08705.
  Phosphatidyl-N-dimethylethanolamine <=> Phosphatidylcholine. S-Adenosyl-L-methionine + Phosphatidyl-N-dimethylethanolamine <=> S-Adenosyl-L-homocysteine + Phosphatidylcholine (R01320, EC 2.1.1.71). Catalysed by phosphatidylethanolamine/phosphatidyl-N-methylethanolamine N-methyltransferase: WG31_08705.
  ADP <=> ATP. ATP + NDP <=> ADP + Nucleoside triphosphate (R00331, EC 2.7.4.6). Catalysed by nucleoside-diphosphate kinase: WG31_10220.
  L-Glutamate 5-semialdehyde <=> L-Glutamyl 5-phosphate. L-Glutamate 5-semialdehyde + Orthophosphate + NADP+ <=> L-Glutamyl 5-phosphate + NADPH + H+ (R03313, EC 1.2.1.41). Catalysed by glutamate-5-semialdehyde dehydrogenase: proA (WG31_02340).
  N-Acetyl-L-glutamate 5-semialdehyde <=> N-Acetyl-L-glutamate 5-phosphate. N-Acetyl-L-glutamate 5-semialdehyde + Orthophosphate + NADP+ <=> N-Acetyl-L-glutamate 5-phosphate + NADPH + H+ (R03443, EC 1.2.1.38). Catalysed by N-acetyl-gamma-glutamyl-phosphate reductase: WG31_01630.
  L-Ornithine <=> Putrescine. L-Ornithine <=> Putrescine + CO2 (R00670, EC 4.1.1.17). Catalysed by ornithine decarboxylase: WG31_12460.
  S-Adenosylmethioninamine + Putrescine <=> Spermidine. S-Adenosylmethioninamine + Putrescine <=> 5'-Methylthioadenosine + Spermidine (R01920, EC 2.5.1.16). Catalysed by spermidine synthase: WG31_12015.
  sn-Glycerol 3-phosphate <=> Glycerone phosphate. sn-Glycerol 3-phosphate + NAD+ <=> Glycerone phosphate + NADH + H+ (R00842, EC 1.1.1.94). Catalysed by glycerol-3-phosphate dehydrogenase (NAD(P)+): WG31_02675.
  sn-Glycerol 3-phosphate <=> Glycerone phosphate. sn-Glycerol 3-phosphate + NADP+ <=> Glycerone phosphate + NADPH + H+ (R00844, EC 1.1.1.94). Catalysed by glycerol-3-phosphate dehydrogenase (NAD(P)+): WG31_02675.
  sn-Glycerol 3-phosphate <=> Glycerone phosphate. sn-Glycerol 3-phosphate + FAD <=> Glycerone phosphate + FADH2 (R00848, EC 1.1.5.3). Catalysed by glycerol-3-phosphate dehydrogenase: WG31_06800.
  sn-Glycerol 3-phosphate <=> 1-Acyl-sn-glycerol 3-phosphate. Acyl phosphate + sn-Glycerol 3-phosphate <=> 1-Acyl-sn-glycerol 3-phosphate + Orthophosphate (R12241, EC 2.3.1.275). Catalysed by acyl phosphate:glycerol-3-phosphate acyltransferase: WG31_04280.
  D-Ribulose 5-phosphate <=> D-Xylulose 5-phosphate (R01529, EC 5.1.3.1). Catalysed by ribulose-phosphate 3-epimerase: WG31_04900.
  2-Polyprenyl-6-methoxyphenol <=> 2-Polyprenyl-6-methoxy-1,4-benzoquinone. 2-Polyprenyl-6-methoxyphenol + Oxygen <=> 2-Polyprenyl-6-methoxy-1,4-benzoquinone + H2O (R08773, EC 1.14.13.-). Catalysed by 2-octaprenyl-6-methoxyphenol hydroxylase: WG31_09140.
  2-Polyprenyl-6-methoxy-1,4-benzoquinone <=> 2-Polyprenyl-3-methyl-6-methoxy-1,4-benzoquinone. 2-Polyprenyl-6-methoxy-1,4-benzoquinone + S-Adenosyl-L-methionine <=> 2-Polyprenyl-3-methyl-6-methoxy-1,4-benzoquinone + S-Adenosyl-L-homocysteine (R08774). Catalysed by demethylmenaquinone methyltransferase / 2-methoxy-6-polyprenyl-1,4-benzoquinol methylase: ubiE.
  D-Fructose 1,6-bisphosphate <=> Glycerone phosphate + D-Glyceraldehyde 3-phosphate (R01068, EC 4.1.2.13). Catalysed by fructose-bisphosphate aldolase, class I: WG31_01335.
  D-Glyceraldehyde 3-phosphate <=> Glycerone phosphate (R01015, EC 5.3.1.1). Catalysed by triosephosphate isomerase (TIM): WG31_06640.
  D-Glyceraldehyde 3-phosphate <=> 3-Phospho-D-glyceroyl phosphate. D-Glyceraldehyde 3-phosphate + Orthophosphate + NAD+ <=> 3-Phospho-D-glyceroyl phosphate + NADH + H+ (R01061, EC 1.2.1.12). Catalysed by glyceraldehyde 3-phosphate dehydrogenase (phosphorylating): gapA (WG31_00185).
  D-Glyceraldehyde 3-phosphate + D-Fructose 6-phosphate <=> D-Erythrose 4-phosphate + D-Xylulose 5-phosphate. D-Fructose 6-phosphate + D-Glyceraldehyde 3-phosphate <=> D-Erythrose 4-phosphate + D-Xylulose 5-phosphate (R01067, EC 2.2.1.1). Catalysed by transketolase: WG31_00190, WG31_11590.
  D-Glyceraldehyde 3-phosphate + Sedoheptulose 7-phosphate <=> D-Xylulose 5-phosphate + D-Ribose 5-phosphate. Sedoheptulose 7-phosphate + D-Glyceraldehyde 3-phosphate <=> D-Ribose 5-phosphate + D-Xylulose 5-phosphate (R01641, EC 2.2.1.1). Catalysed by transketolase: WG31_00190, WG31_11590.
  D-Ribose 5-phosphate <=> 5-Phospho-alpha-D-ribose 1-diphosphate. ATP + D-Ribose 5-phosphate <=> AMP + 5-Phospho-alpha-D-ribose 1-diphosphate (R01049, EC 2.7.6.1). Catalysed by ribose-phosphate pyrophosphokinase: WG31_02530.
  D-Ribose 5-phosphate <=> D-Ribulose 5-phosphate (R01056, EC 5.3.1.6). Catalysed by ribose 5-phosphate isomerase A: WG31_11615.
  D-Glyceraldehyde 3-phosphate + Sedoheptulose 7-phosphate <=> D-Erythrose 4-phosphate + D-Fructose 6-phosphate. Sedoheptulose 7-phosphate + D-Glyceraldehyde 3-phosphate <=> D-Erythrose 4-phosphate + D-Fructose 6-phosphate (R08575, EC 2.2.1.2). Catalysed by transaldolase / glucose-6-phosphate isomerase: WG31_11595.
  D-Fructose 6-phosphate <=> D-Fructose 1,6-bisphosphate. D-Fructose 1,6-bisphosphate + H2O <=> D-Fructose 6-phosphate + Orthophosphate (R00762, EC 3.1.3.11). Catalysed by fructose-1,6-bisphosphatase II / sedoheptulose-1,7-bisphosphatase: glpX (WG31_10785).
  2-Oxoadipate <=> Glutaryl-CoA. 2-Oxoadipate + CoA + NAD+ <=> Glutaryl-CoA + CO2 + NADH + H+ (R01933, EC 1.2.1.-). Catalysed by dihydrolipoyl dehydrogenase: WG31_04325, WG31_06590; 2-oxoglutarate dehydrogenase E2 component (dihydrolipoamide succinyltransferase): WG31_04320.
  Indole <=> L-Tryptophan. L-Serine + Indole <=> L-Tryptophan + H2O (R00674, EC 4.2.1.20). Catalysed by tryptophan synthase alpha chain: trpA; tryptophan synthase beta chain: WG31_01530.
  S-Adenosyl-L-methionine <=> S-Adenosylmethioninamine. S-Adenosyl-L-methionine + H+ <=> S-Adenosylmethioninamine + CO2 (R00178, EC 4.1.1.50). Catalysed by S-adenosylmethionine decarboxylase: WG31_12020.
  L-Arginine <=> Urea + L-Ornithine. L-Arginine + H2O <=> L-Ornithine + Urea (R00551, EC 3.5.3.1). Catalysed by arginase: WG31_11685.
  Urea <=> Urea-1-carboxylate. ATP + Urea + HCO3- <=> ADP + Orthophosphate + Urea-1-carboxylate (R00774, EC 6.3.4.6). Catalysed by urea/guanidine carboxylase: WG31_07235.
  Urea-1-carboxylate <=> CO2. Urea-1-carboxylate + H2O <=> 2 CO2 + 2 Ammonia (R00005, EC 3.5.1.54). Catalysed by allophanate hydrolase: WG31_07240.
  Prephenate <=> 3-(4-Hydroxyphenyl)pyruvate. Prephenate + NAD+ <=> 3-(4-Hydroxyphenyl)pyruvate + CO2 + NADH + H+ (R01728, EC 1.3.1.12). Catalysed by cyclohexadieny/prephenate dehydrogenase: WG31_01050.
  Isocitrate <=> 2-Oxoglutarate. Isocitrate + NAD+ <=> 2-Oxoglutarate + CO2 + NADH + H+ (R00709, EC 1.1.1.41). Catalysed by isocitrate dehydrogenase (NAD+): WG31_05735.
  Isocitrate <=> Oxalosuccinate. Isocitrate + NADP+ <=> Oxalosuccinate + NADPH + H+ (R01899, EC 1.1.1.42). Catalysed by isocitrate dehydrogenase: WG31_03640.
  Oxalosuccinate <=> 2-Oxoglutarate. Oxalosuccinate <=> 2-Oxoglutarate + CO2 (R00268, EC 1.1.1.42). Catalysed by isocitrate dehydrogenase: WG31_03640.
  (S)-Malate <=> Oxaloacetate. (S)-Malate + Quinone <=> Oxaloacetate + Hydroquinone (R00361, EC 1.1.5.4). Catalysed by malate dehydrogenase (quinone): WG31_06300.
  (S)-Malate <=> Fumarate. (S)-Malate <=> Fumarate + H2O (R01082, EC 4.2.1.2). Catalysed by fumarate hydratase, class I: WG31_12350; fumarate hydratase, class II: fumC (WG31_07675).
  D-Glucose 1-phosphate <=> alpha-D-Glucose 6-phosphate (R00959, EC 5.4.2.2). Catalysed by phosphoglucomutase: WG31_00015.
  alpha-D-Glucose 6-phosphate <=> beta-D-Glucose 6-phosphate (R02739, EC 5.3.1.9). Catalysed by transaldolase / glucose-6-phosphate isomerase: WG31_11595.
  beta-D-Glucose 6-phosphate <=> D-Glucono-1,5-lactone 6-phosphate. beta-D-Glucose 6-phosphate + NADP+ <=> D-Glucono-1,5-lactone 6-phosphate + NADPH + H+ (R02736, EC 1.1.1.363, 1.1.1.49). Catalysed by glucose-6-phosphate 1-dehydrogenase: WG31_09845.
  D-Glucono-1,5-lactone 6-phosphate <=> 6-Phospho-D-gluconate. D-Glucono-1,5-lactone 6-phosphate + H2O <=> 6-Phospho-D-gluconate (R02035, EC 3.1.1.31). Catalysed by 6-phosphogluconolactonase: WG31_11610; 6-phosphogluconolactonase: WG31_06150.
  6-Phospho-D-gluconate <=> D-Ribulose 5-phosphate. 6-Phospho-D-gluconate + NADP+ <=> D-Ribulose 5-phosphate + CO2 + NADPH + H+ (R01528, EC 1.1.1.44). Catalysed by 6-phosphogluconate dehydrogenase: WG31_11600.
  6-Phospho-D-gluconate <=> D-Ribulose 5-phosphate. 6-Phospho-D-gluconate + NAD+ <=> D-Ribulose 5-phosphate + CO2 + NADH + H+ (R10221, EC 1.1.1.343). Catalysed by 6-phosphogluconate dehydrogenase: WG31_11600.
  beta-D-Glucose 6-phosphate <=> D-Glucono-1,5-lactone 6-phosphate. beta-D-Glucose 6-phosphate + NAD+ <=> D-Glucono-1,5-lactone 6-phosphate + NADH + H+ (R10907, EC 1.1.1.363). Catalysed by glucose-6-phosphate 1-dehydrogenase: WG31_09845.
  alpha-D-Glucose 6-phosphate <=> beta-D-Fructose 6-phosphate (R02740, EC 5.3.1.9). Catalysed by transaldolase / glucose-6-phosphate isomerase: WG31_11595.
  alpha-D-Glucose 6-phosphate <=> D-Fructose 6-phosphate (R13199, EC 5.3.1.9). Catalysed by transaldolase / glucose-6-phosphate isomerase: WG31_11595.
  D-Glucose 1-phosphate <=> D-Glucose 6-phosphate (R08639, EC 5.4.2.2). Catalysed by phosphoglucomutase: WG31_00015.
  D-Glucono-1,5-lactone <=> D-Gluconic acid. D-Glucono-1,5-lactone + H2O <=> D-Gluconic acid (R01519, EC 3.1.1.17). Catalysed by gluconolactonase: WG31_03605.
  D-Gluconic acid <=> 6-Phospho-D-gluconate. ATP + D-Gluconic acid <=> ADP + 6-Phospho-D-gluconate (R01737, EC 2.7.1.12). Catalysed by gluconokinase: WG31_11620.
  D-Glucose <=> D-Glucono-1,5-lactone. D-Glucose + Ubiquinone <=> D-Glucono-1,5-lactone + Ubiquinol (R06620, EC 1.1.5.2). Catalysed by quinoprotein glucose dehydrogenase: WG31_03675, WG31_07695.
  D-Glucose 6-phosphate <=> D-Fructose 6-phosphate (R00771, EC 5.3.1.9). Catalysed by transaldolase / glucose-6-phosphate isomerase: WG31_11595.
  1D-myo-Inositol 3-phosphate <=> myo-Inositol. 1D-myo-Inositol 3-phosphate + H2O <=> myo-Inositol + Orthophosphate (R01187, EC 3.1.3.25). Catalysed by myo-inositol-1(or 4)-monophosphatase: WG31_06375, WG31_09490.
  alpha,alpha-Trehalose <=> D-Glucose. alpha,alpha-Trehalose + H2O <=> 2 D-Glucose (R00010, EC 3.2.1.28). Catalysed by alpha,alpha-trehalase: WG31_06860.
  L-Homoserine <=> O-Succinyl-L-homoserine. Succinyl-CoA + L-Homoserine <=> CoA + O-Succinyl-L-homoserine (R01777, EC 2.3.1.46). Catalysed by homoserine O-acetyltransferase/O-succinyltransferase: metX (WG31_03695).
  Succinate <=> Fumarate. Quinone + Succinate <=> Hydroquinone + Fumarate (R02164, EC 1.3.5.1). Catalysed by succinate dehydrogenase flavoprotein subunit: WG31_00160; succinate dehydrogenase iron-sulfur subunit: WG31_00165.
  Succinate <=> Succinyl-CoA. Succinyl-CoA + Acetate <=> Acetyl-CoA + Succinate (R10343, EC 2.8.3.18). Catalysed by succinyl-CoA:acetate CoA-transferase: WG31_05885.
  L-Threonine <=> Glycine. L-Threonine <=> Glycine + Acetaldehyde (R00751, EC 4.1.2.48). Catalysed by threonine aldolase: WG31_02320.
  L-Threonine <=> 2-Oxobutanoate. L-Threonine <=> 2-Oxobutanoate + Ammonia (R00996, EC 4.3.1.19). Catalysed by threonine dehydratase: WG31_05450.
  Fe-coproporphyrin III <=> Coproporphyrin III. Fe-coproporphyrin III + 2 H+ <=> Coproporphyrin III + Fe2+ (R11329, EC 4.99.1.9). Catalysed by protoporphyrin/coproporphyrin ferrochelatase: hemH.
  Aminofructose 6-phosphate <=> Iminoerythrose 4-phosphate. Aminofructose 6-phosphate + D-Ribose 5-phosphate <=> Iminoerythrose 4-phosphate + Sedoheptulose 7-phosphate (R06590, EC 2.2.1.1). Catalysed by transketolase: WG31_00190, WG31_11590.
  AMP <=> ADP. ATP + AMP <=> 2 ADP (R00127, EC 2.7.4.3). Catalysed by adenylate kinase: WG31_05285.
  IMP <=> 1-(5'-Phosphoribosyl)-5-formamido-4-imidazolecarboxamide. IMP + H2O <=> 1-(5'-Phosphoribosyl)-5-formamido-4-imidazolecarboxamide (R01127, EC 3.5.4.10). Catalysed by phosphoribosylaminoimidazolecarboxamide formyltransferase / IMP cyclohydrolase: purH (WG31_01460).
  IMP <=> Xanthosine 5'-phosphate. IMP + NAD+ + H2O <=> Xanthosine 5'-phosphate + NADH + H+ (R01130, EC 1.1.1.205). Catalysed by IMP dehydrogenase: WG31_07920.
  Xanthosine 5'-phosphate <=> Xanthine. Xanthosine 5'-phosphate + Diphosphate <=> Xanthine + 5-Phospho-alpha-D-ribose 1-diphosphate (R02142, EC 2.4.2.22). Catalysed by xanthine phosphoribosyltransferase: WG31_09100.
  L-Asparagine <=> L-Aspartate. L-Asparagine + H2O <=> L-Aspartate + Ammonia (R00485, EC 3.5.1.1). Catalysed by L-asparaginase: ansB (WG31_08060).
  Sulfate <=> Adenylyl sulfate. ATP + Sulfate <=> Diphosphate + Adenylyl sulfate (R00529, EC 2.7.7.4). Catalysed by bifunctional enzyme CysN/CysC: WG31_06340; sulfate adenylyltransferase subunit 2: WG31_06335.
  L-Asparagine <=> L-Aspartate. ATP + L-Aspartate + L-Glutamine + H2O <=> AMP + Diphosphate + L-Asparagine + L-Glutamate (R00578, EC 6.3.5.4). Catalysed by asparagine synthase (glutamine-hydrolysing): WG31_08960.
  N-Acetylornithine <=> L-Ornithine. N-Acetylornithine + H2O <=> Acetate + L-Ornithine (R00669, EC 3.5.1.16). Catalysed by acetylornithine deacetylase: WG31_13945.
  Ethanol <=> Acetaldehyde. Ethanol + NADP+ <=> Acetaldehyde + NADPH + H+ (R00746, EC 1.1.1.2). Catalysed by alcohol dehydrogenase (NADP+): WG31_08105.
  Ethanol <=> Acetaldehyde. Ethanol + NAD+ <=> Acetaldehyde + NADH + H+ (R00754, EC 1.1.1.1). Catalysed by S-(hydroxymethyl)glutathione dehydrogenase / alcohol dehydrogenase: WG31_06865; alcohol dehydrogenase, propanol-preferring: WG31_00125, WG31_04825.
  5-Phosphoribosylamine <=> 5-Phospho-alpha-D-ribose 1-diphosphate. 5-Phosphoribosylamine + Diphosphate + L-Glutamate <=> L-Glutamine + 5-Phospho-alpha-D-ribose 1-diphosphate + H2O (R01072, EC 2.4.2.14). Catalysed by amidophosphoribosyltransferase: WG31_12150.
  L-Leucine <=> 4-Methyl-2-oxopentanoate. L-Leucine + 2-Oxoglutarate <=> 4-Methyl-2-oxopentanoate + L-Glutamate (R01090, EC 2.6.1.42). Catalysed by branched-chain amino acid aminotransferase: WG31_10820.
  Apo-[acyl-carrier protein] <=> Acyl-carrier protein. CoA + Apo-[acyl-carrier protein] <=> Adenosine 3',5'-bisphosphate + Acyl-carrier protein (R01625, EC 2.7.8.7). Catalysed by holo-[acyl-carrier protein] synthase: WG31_03740.
  N-Acetylornithine <=> N-Acetyl-L-glutamate 5-semialdehyde. N-Acetylornithine + 2-Oxoglutarate <=> N-Acetyl-L-glutamate 5-semialdehyde + L-Glutamate (R02283, EC 2.6.1.11). Catalysed by acetylornithine/N-succinyldiaminopimelate aminotransferase: WG31_04150.
  5-Phosphoribosylamine <=> 5'-Phosphoribosylglycinamide. ATP + 5-Phosphoribosylamine + Glycine <=> ADP + Orthophosphate + 5'-Phosphoribosylglycinamide (R04144, EC 6.3.4.13). Catalysed by phosphoribosylamine---glycine ligase: WG31_00095.
  5'-Phosphoribosylglycinamide <=> 5'-Phosphoribosyl-N-formylglycinamide. 10-Formyltetrahydrofolate + 5'-Phosphoribosylglycinamide <=> Tetrahydrofolate + 5'-Phosphoribosyl-N-formylglycinamide (R04325, EC 2.1.2.2). Catalysed by phosphoribosylglycinamide formyltransferase 1: WG31_04910.
  5'-Phosphoribosyl-N-formylglycinamide <=> 2-(Formamido)-N1-(5'-phosphoribosyl)acetamidine. ATP + 5'-Phosphoribosyl-N-formylglycinamide + L-Glutamine + H2O <=> ADP + Orthophosphate + 2-(Formamido)-N1-(5'-phosphoribosyl)acetamidine + L-Glutamate (R04463, EC 6.3.5.3). Catalysed by phosphoribosylformylglycinamidine synthase subunit PurS: WG31_06540; phosphoribosylformylglycinamidine synthase subunit PurQ / glutaminase: WG31_06530; phosphoribosylformylglycinamidine synthase subunit PurL: WG31_06525.
  2-(Formamido)-N1-(5'-phosphoribosyl)acetamidine <=> Aminoimidazole ribotide. ATP + 2-(Formamido)-N1-(5'-phosphoribosyl)acetamidine <=> ADP + Orthophosphate + Aminoimidazole ribotide (R04208, EC 6.3.3.1). Catalysed by phosphoribosylformylglycinamidine cyclo-ligase: WG31_04915.
  Aminoimidazole ribotide <=> 5-Carboxyamino-1-(5-phospho-D-ribosyl)imidazole. ATP + Aminoimidazole ribotide + HCO3- <=> ADP + Orthophosphate + 5-Carboxyamino-1-(5-phospho-D-ribosyl)imidazole (R07404, EC 6.3.4.18). Catalysed by 5-(carboxyamino)imidazole ribonucleotide synthase: WG31_05765.
  5-Carboxyamino-1-(5-phospho-D-ribosyl)imidazole <=> 1-(5-Phospho-D-ribosyl)-5-amino-4-imidazolecarboxylate (R07405, EC 5.4.99.18). Catalysed by 5-(carboxyamino)imidazole ribonucleotide mutase: purE (WG31_05770).
  1-(5-Phospho-D-ribosyl)-5-amino-4-imidazolecarboxylate <=> 1-(5'-Phosphoribosyl)-5-amino-4-(N-succinocarboxamide)-imidazole. ATP + 1-(5-Phospho-D-ribosyl)-5-amino-4-imidazolecarboxylate + L-Aspartate <=> ADP + Orthophosphate + 1-(5'-Phosphoribosyl)-5-amino-4-(N-succinocarboxamide)-imidazole (R04591, EC 6.3.2.6). Catalysed by phosphoribosylaminoimidazole-succinocarboxamide synthase: WG31_06545.
  1-(5'-Phosphoribosyl)-5-amino-4-(N-succinocarboxamide)-imidazole <=> 1-(5'-Phosphoribosyl)-5-amino-4-imidazolecarboxamide. 1-(5'-Phosphoribosyl)-5-amino-4-(N-succinocarboxamide)-imidazole <=> Fumarate + 1-(5'-Phosphoribosyl)-5-amino-4-imidazolecarboxamide (R04559, EC 4.3.2.2). Catalysed by adenylosuccinate lyase: WG31_06550.
  1-(5'-Phosphoribosyl)-5-amino-4-imidazolecarboxamide <=> 1-(5'-Phosphoribosyl)-5-formamido-4-imidazolecarboxamide. 10-Formyltetrahydrofolate + 1-(5'-Phosphoribosyl)-5-amino-4-imidazolecarboxamide <=> Tetrahydrofolate + 1-(5'-Phosphoribosyl)-5-formamido-4-imidazolecarboxamide (R04560, EC 2.1.2.3). Catalysed by phosphoribosylaminoimidazolecarboxamide formyltransferase / IMP cyclohydrolase: purH.
  2-Octaprenyl-6-methoxy-1,4-benzoquinone <=> 2-Octaprenyl-3-methyl-6-methoxy-1,4-benzoquinone. 2-Octaprenyl-6-methoxy-1,4-benzoquinone + S-Adenosyl-L-methionine <=> 2-Octaprenyl-3-methyl-6-methoxy-1,4-benzoquinone + S-Adenosyl-L-homocysteine (R04990). Catalysed by demethylmenaquinone methyltransferase / 2-methoxy-6-polyprenyl-1,4-benzoquinol methylase: ubiE.
  2-Octaprenyl-3-methyl-5-hydroxy-6-methoxy-1,4-benzoquinone <=> Ubiquinone-8. 2-Octaprenyl-3-methyl-5-hydroxy-6-methoxy-1,4-benzoquinone + S-Adenosyl-L-methionine <=> Ubiquinone-8 + S-Adenosyl-L-homocysteine (R05614, EC 2.1.1.64). Catalysed by 2-polyprenyl-6-hydroxyphenyl methylase / 3-demethylubiquinone-9 3-methyltransferase: WG31_06155.
  Diplopterol <=> Squalene. Squalene + H2O <=> Diplopterol (R07323, EC 4.2.1.129). Catalysed by squalene-hopene/tetraprenyl-beta-curcumene cyclase: WG31_01015, WG31_07060.
  Ethanol <=> Acetaldehyde. Ethanol + Ubiquinone <=> Acetaldehyde + Ubiquinol (R09479, EC 1.1.5.5). Catalysed by alcohol dehydrogenase (quinone), dehydrogenase subunit: WG31_00430; alcohol dehydrogenase (quinone), cytochrome c subunit: WG31_00425.
  UDP-glucose <=> D-Glucose 1-phosphate. UTP + D-Glucose 1-phosphate <=> Diphosphate + UDP-glucose (R00289, EC 2.7.7.9). Catalysed by UTP--glucose-1-phosphate uridylyltransferase: WG31_06110.
  D-Fructose <=> D-Fructose 6-phosphate. ATP + D-Fructose <=> ADP + D-Fructose 6-phosphate (R00760, EC 2.7.1.4). Catalysed by fructokinase: WG31_07830.
  UDP-glucose <=> alpha,alpha'-Trehalose 6-phosphate. UDP-glucose + alpha-D-Glucose 6-phosphate <=> UDP + alpha,alpha'-Trehalose 6-phosphate (R02737, EC 2.4.1.15). Catalysed by trehalose 6-phosphate synthase: WG31_01210.
  alpha,alpha'-Trehalose 6-phosphate <=> alpha,alpha-Trehalose. alpha,alpha'-Trehalose 6-phosphate + H2O <=> alpha,alpha-Trehalose + Orthophosphate (R02778, EC 3.1.3.12). Catalysed by trehalose 6-phosphate phosphatase: WG31_01205.
  Prephytoene diphosphate <=> all-trans-Phytoene + Diphosphate (R07270, EC 2.5.1.32). Catalysed by 15-cis-phytoene synthase: WG31_08995.
  Enzyme N6-(dihydrolipoyl)lysine + NAD+ <=> Enzyme N6-(lipoyl)lysine + NADH + H+ (R07618, EC 1.8.1.4). Catalysed by dihydrolipoyl dehydrogenase: WG31_04325, WG31_06590.

Other genes on the map:
  WG31_09960: pyruvate phosphate dikinase [K01006; EC 2.7.9.1]
  WG31_11785: pyruvate decarboxylase [K01568; EC 4.1.1.1]
  WG31_08790: phosphate acyltransferase [K03621; EC 2.3.1.274]

This pathway is Biosynthesis of secondary metabolites - Acetobacter oryzifermentans.
KEGG pathway asv01110

Modules complete in this genome:
  Valine/isoleucine biosynthesis, pyruvate => valine / 2-oxobutanoate => isoleucine (M00019)
  Cysteine biosynthesis, serine => cysteine (M00021)
  Shikimate pathway, phosphoenolpyruvate + erythrose-4P => chorismate (M00022)
  Tryptophan biosynthesis, chorismate => tryptophan (M00023)
  Histidine biosynthesis, PRPP => histidine (M00026)
  Threonine biosynthesis, aspartate => homoserine => threonine (M00018)
  Leucine biosynthesis, 2-oxoisovalerate => 2-oxoisocaproate (M00432)
  dTDP-L-Rha biosynthesis, Glc-1P => dTDP-L-Rha (M00793)
